One subsystem of 2702.169 (emmamglass/Gardnerella_Pangenome), a genome-scale metabolic model of Gardnerella vaginalis: 8 reactions and 18 genes.
The model file names no subsystems; reactions are grouped by the subsystem or pathway that their identifiers have in BiGG, VMH, KEGG or MetaCyc, so a group may be only a fragment of its pathway.
The model names genes by KEGG entries, such as alus:STSP2_02529. These are probably homologs, not this organism's own genes.

reaction | equation | compartment | EC | gene rule | PMID
Galactan Galactohydrolase | H2O -> beta D-Galactose | cytosol | 3.2.1.145, 3.2.1.23 | alus:STSP2_02529 or arh:AHiyo8_44430 or gvh:HMPREF9231_1385 or lrs:PX52LOC_03356 | -
Lactose galactohydrolase | beta-Lactose + H2O <-> beta D-Galactose + ALPHA-D-GLUCOSE | cytosol | 3.2.1.108 | alus:STSP2_02529 or gvg:HMPREF0421_21246 or gvg:HMPREF0421_21247 or gvh:HMPREF9231_1385 or lrs:PX52LOC_03356 | -
Sucrose Alpha-Glucohydrolase | Sucrose + H2O <-> D-Fructose + ALPHA-D-GLUCOSE | cytosol | 3.2.1.10, 3.2.1.20, 3.2.1.26 | gvg:HMPREF0421_20204 or ane:AN27039_2097 or bfr:BF1397 or gwc:GWCH70_0704 | -
4-epimerase | UDP-glucose <-> UDP-galactose | cytosol | 5.1.3.2 | con:TQ29_09885 or gvg:HMPREF0421_21174 | -
UDP-D-galactopyranose furanomutase | UDP-galactose <-> UDP-D-galacto-1,4-furanose | cytosol | 5.4.99.9 | lacy:A4V08_23345 or gvg:HMPREF0421_20414 | -
UDPglucose:alpha-D-galactose-1-phosphate uridylyltransferase | UDP-glucose + D-Galactose 1-phosphate <-> UDP-galactose + Glucose-1-phosphate | cytosol | 2.7.7.12 | gvg:HMPREF0421_21183 or gvg:HMPREF0421_21097 | -
ATP:D-galactose 1-phosphotransferase | ATP + Galactose <-> D-Galactose 1-phosphate + ADP + H+ | cytosol | 2.7.1.6 | gvg:HMPREF0421_21182 | -
Protein-N(pai)-phosphohistidine:sugar N(pai)-phosphotransferase | Protein N-pros-phosphohistidine + beta-Lactose <-> Lactose-6-phosphate + Protein histidine | cytosol | 2.7.1.69 | erm:EYR00_14535 | -

Subsystem: Galactose metabolism